One subsystem of Path2Models BMID000000140431, a genome-scale metabolic model of Hydrogenobaculum sp. SN: 1 reaction and 1 gene.
The model assigns no subsystems; reactions are grouped by the KEGG pathway of their KEGG reaction, so a group may be only a fragment of its pathway. Arrows are two-way because the pipeline did not curate directions.

1. Palmitate:CoA ligase (AMP-forming), EC 6.2.1.12, 6.2.1.3
   diphosphate(3-) + AMP + palmitoyl-CoA <=> palmitate + CoA + ATP  (intracellular)
   Genes: HydSN_0798

Subsystem: Fatty acid degradation